One subsystem of Bacillota_E_sp_3 (MetabioinfomicsLab/Sanguineti_2025_code), a genome-scale metabolic model of an organism or community that the file does not name: 14 reactions and 1 gene.

1. glycosyl hydrolase family 35 protein, EC 3.2.1.23
   H2O + Lactose-6-phosphate -> Phosphate + LACT  (cytosol)
   Genes: mca_mca_bin_173119_contig_169127_139_2160

2. Lactose galactohydrolase, EC 3.2.1.108
   H2O + LACT -> D-Glucose + Galactose  (cytosol)
   Genes: mca_mca_bin_173119_contig_169127_139_2160

3. Lactose galactohydrolase, EC 3.2.1.108
   H2O + LACT -> Galactose + ALPHA-D-GLUCOSE  (cytosol)
   Genes: mca_mca_bin_173119_contig_169127_139_2160

4. beta-D-Galactosyl-1,4-beta-D-glucosylceramide galactohydrolase, EC 3.2.1.23
   H2O + LacCer -> beta D-Galactose + Glucocerebroside  (cytosol)
   Genes: mca_mca_bin_173119_contig_169127_139_2160

5. 3-Ketolactose galactohydrolase, EC 3.2.1.23
   H2O + 3-Ketolactose -> beta-D-Glucose + 3-Keto-beta-D-galactose  (cytosol)
   Genes: mca_mca_bin_173119_contig_169127_139_2160

6. Gal-beta1->3GalNAc-beta1->4Gal-beta1->4Glc-beta1->1'Cer galactohydrolase, EC 3.2.1.23
   H2O + GA1 -> Galactose + GA2  (cytosol)
   Genes: mca_mca_bin_173119_contig_169127_139_2160

7. glycosyl hydrolase family 35 protein, EC 3.2.1.23
   H2O + GM1 <-> Galactose + GM2  (cytosol)
   Genes: mca_mca_bin_173119_contig_169127_139_2160

8. beta-D-Galactosyl-1,4-beta-D-glucosylceramide galactohydrolase, EC 3.2.1.23
   H2O + LacCer -> Galactose + Glucocerebroside  (cytosol)
   Genes: mca_mca_bin_173119_contig_169127_139_2160

9. D-Galactosyl-N-acetyl-D-galactosaminyl-(N-acetylneuraminyl)-D- galactosyl-D-glucosylceramide galactohydrolase, EC 3.2.1.23
   H2O + GM1 -> Galactose + GM2  (cytosol)
   Genes: mca_mca_bin_173119_contig_169127_139_2160

10. R06099, EC 3.2.1.23
   H2O + LacCer -> Glucocerebroside + alpha-D-Galactose  (cytosol)
   Genes: mca_mca_bin_173119_contig_169127_139_2160

11. D-Galactosyl-N-acetyl-D-galactosaminyl-(N-acetylneuraminyl)-D- galactosyl-D-glucosylceramide galactohydrolase, EC 3.2.1.23
   H2O + GM1 -> beta D-Galactose + GM2  (cytosol)
   Genes: mca_mca_bin_173119_contig_169127_139_2160

12. D-Galactosyl-N-acetyl-D-galactosaminyl-(N-acetylneuraminyl)-D- galactosyl-D-glucosylceramide galactohydrolase, EC 3.2.1.23
   H2O + GM1 -> GM2 + alpha-D-Galactose  (cytosol)
   Genes: mca_mca_bin_173119_contig_169127_139_2160

13. Gal-beta1->3GalNAc-beta1->4Gal-beta1->4Glc-beta1->1'Cer galactohydrolase, EC 3.2.1.23
   H2O + GA1 -> beta D-Galactose + GA2  (cytosol)
   Genes: mca_mca_bin_173119_contig_169127_139_2160

14. Gal-beta1->3GalNAc-beta1->4Gal-beta1->4Glc-beta1->1'Cer galactohydrolase, EC 3.2.1.23
   H2O + GA1 -> GA2 + alpha-D-Galactose  (cytosol)
   Genes: mca_mca_bin_173119_contig_169127_139_2160

Subsystem: map00604